model_modified (SysBioChalmers/EnzymeConstrained_humanModels): Vitamin E metabolism
Organism: Homo sapiens
38 reactions and 46 genes.

reaction | equation | compartment | EC | gene rule | PMID
HMR_6426 | alpha-tocotrienol + H+ + NADPH + O2 => 13-hydroxy-alpha-tocotrienol + H2O + NADP+ | cytosol | 1.14.13.30 | CYP4F11 or CYP4F22 or CYP4F2 or CYP4F8 or CYP4F3 | 11997390, 10191290, 12368403
HMR_6428 | 13-hydroxy-alpha-tocotrienol + NADPH + O2 => 13-carboxy-alpha-tocotrienol + H+ + H2O + NADP+ | cytosol | 1.14.13.30 | CYP4F11 or CYP4F22 or CYP4F2 or CYP4F8 or CYP4F3 | 10191290, 11997390, 12368403
HMR_6427 | alpha-tocotrienol + H+ + NADPH + O2 => 13-hydroxy-alpha-tocotrienol + H2O + NADP+ | endoplasmic reticulum | 1.14.13.30 | CYP4F11 or CYP4F22 or CYP4F2 or CYP4F8 or CYP4F3 | 11997390, 10191290, 12368403
HMR_6429 | 13-hydroxy-alpha-tocotrienol + NADPH + O2 => 13-carboxy-alpha-tocotrienol + H+ + H2O + NADP+ | endoplasmic reticulum | 1.14.13.30 | CYP4F11 or CYP4F22 or CYP4F2 or CYP4F8 or CYP4F3 | 10191290, 11997390, 12368403
HMR_6432 | 13-carboxy-alpha-tocotrienol + ATP + CoA + 3 H+ + H2O + NAD+ + O2 => 11-carboxy-alpha-tocotrienol + AMP + H2O2 + NADH + PPi + propanoyl-CoA | mitochondria | 1.1.1.35, 1.3.3.6, 2.3.1.154, 2.3.1.16, 3.1.2.2, 4.2.1.17, 5.1.99.4, 6.2.1.- | ACAA1 or HSD17B10 or HADHA or ACOX3 or ACOT7 or ACOT8 or ACOT2 or ECHS1 or SLC27A1 or HSD17B4 or BAAT or HADHB or HADH or SLC27A2 or SLC27A3 or AASDH or ACOX1 or ACSF2 or SLC27A4 or ACAA2 or ACSF3 or ACOT4 or ACOT1 or AMACR | -
HMR_6433 | 11-carboxy-alpha-tocotrienol + ATP + CoA + H+ + H2O + NAD+ + O2 => 9-carboxy-alpha-tocotrienol + acetyl-CoA + AMP + H2O2 + NADH + PPi | mitochondria | 1.1.1.35, 1.3.1.34, 1.3.3.6, 2.3.1.16, 3.1.2.2, 3.1.2.27, 4.2.1.17, 5.1.99.4, 5.3.3.8, 6.2.1.- | ACAA1 or HSD17B10 or HADHA or ACOX3 or ACOT7 or ACOT8 or DECR1 or ACOT2 or ECHS1 or SLC27A1 or HSD17B4 or BAAT or HADHB or HADH or SLC27A2 or SLC27A3 or AASDH or ACOX1 or ACSF2 or SLC27A4 or ACAA2 or ECI1 or ACSF3 or ACOT4 or ACOT1 or ECI2 or AMACR or DECR2 | -
HMR_6434 | 9-carboxy-alpha-tocotrienol + ATP + CoA + 3 H+ + H2O + NAD+ + O2 => 7-carboxy-alpha-tocotrienol + AMP + H2O2 + NADH + PPi + propanoyl-CoA | mitochondria | - | - | -
HMR_6435 | 7-carboxy-alpha-tocotrienol + ATP + CoA + 3 H+ + H2O + NAD+ + O2 => 5-carboxy-alpha-chromanol + acetyl-CoA + AMP + H2O2 + NADH + PPi | mitochondria | 1.1.1.35, 1.3.1.34, 1.3.3.6, 2.3.1.16, 3.1.2.2, 3.1.2.27, 4.2.1.17, 5.1.99.4, 5.3.3.8, 6.2.1.- | ACAA1 or HSD17B10 or HADHA or ACOX3 or ACOT7 or ACOT8 or DECR1 or ACOT2 or ECHS1 or SLC27A1 or HSD17B4 or BAAT or HADHB or HADH or SLC27A2 or SLC27A3 or AASDH or ACOX1 or ACSF2 or SLC27A4 or ACAA2 or ECI1 or ACSF3 or ACOT4 or ACOT1 or ECI2 or AMACR or DECR2 | -
HMR_6436 | 5-carboxy-alpha-chromanol + ATP + CoA + H+ + H2O + NAD+ + O2 => 3-carboxy-alpha-chromanol + AMP + H2O2 + NADH + PPi + propanoyl-CoA | mitochondria | 1.1.1.35, 1.3.3.6, 2.3.1.154, 2.3.1.16, 3.1.2.2, 4.2.1.17, 5.1.99.4, 6.2.1.- | ACAA1 or HSD17B10 or HADHA or ACOX3 or ACOT7 or ACOT8 or ACOT2 or ECHS1 or SLC27A1 or HSD17B4 or BAAT or HADHB or HADH or SLC27A2 or SLC27A3 or AASDH or ACOX1 or ACSF2 or SLC27A4 or ACAA2 or ACSF3 or ACOT4 or ACOT1 or AMACR | -
HMR_6441 | gamma-tocotrienol + H+ + NADPH + O2 => 13-hydroxy-gamma-tocotrienol + H2O + NADP+ | cytosol | 1.14.13.30 | CYP4F11 or CYP4F22 or CYP4F2 or CYP4F8 or CYP4F3 | 11997390, 10191290, 12368403
HMR_6443 | 13-hydroxy-gamma-tocotrienol + NADPH + O2 => 13-carboxy-gamma-tocotrienol + H+ + H2O + NADP+ | cytosol | 1.14.13.30 | CYP4F11 or CYP4F22 or CYP4F2 or CYP4F8 or CYP4F3 | 11997390, 10191290, 12368403
HMR_6442 | gamma-tocotrienol + H+ + NADPH + O2 => 13-hydroxy-gamma-tocotrienol + H2O + NADP+ | endoplasmic reticulum | 1.14.13.30 | CYP4F11 or CYP4F22 or CYP4F2 or CYP4F8 or CYP4F3 | 11997390, 10191290, 12368403
HMR_6444 | 13-hydroxy-gamma-tocotrienol + NADPH + O2 => 13-carboxy-gamma-tocotrienol + H+ + H2O + NADP+ | endoplasmic reticulum | 1.14.13.30 | CYP4F11 or CYP4F22 or CYP4F2 or CYP4F8 or CYP4F3 | 11997390, 10191290, 12368403
HMR_6447 | 13-carboxy-gamma-tocotrienol + ATP + CoA + 3 H+ + H2O + NAD+ + O2 => 11-carboxy-gamma-tocotrienol + AMP + H2O2 + NADH + PPi + propanoyl-CoA | mitochondria | - | - | -
HMR_6448 | 11-carboxy-gamma-tocotrienol + ATP + CoA + H+ + H2O + NAD+ + O2 => 9-carboxy-gamma-tocotrienol + acetyl-CoA + AMP + H2O2 + NADH + PPi | mitochondria | 1.1.1.35, 1.3.1.34, 1.3.3.6, 2.3.1.16, 3.1.2.2, 3.1.2.27, 4.2.1.17, 5.1.99.4, 5.3.3.8, 6.2.1.- | ACAA1 or HSD17B10 or HADHA or ACOX3 or ACOT7 or ACOT8 or DECR1 or ACOT2 or ECHS1 or SLC27A1 or HSD17B4 or BAAT or HADHB or HADH or SLC27A2 or SLC27A3 or AASDH or ACOX1 or ACSF2 or SLC27A4 or ACAA2 or ECI1 or ACSF3 or ACOT4 or ACOT1 or ECI2 or AMACR or DECR2 | -
HMR_6450 | 9-carboxy-gamma-tocotrienol + ATP + CoA + 3 H+ + H2O + NAD+ + O2 => 7-carboxy-gamma-tocotrienol + AMP + H2O2 + NADH + PPi + propanoyl-CoA | mitochondria | 1.1.1.35, 1.3.3.6, 2.3.1.154, 2.3.1.16, 3.1.2.2, 4.2.1.17, 5.1.99.4, 6.2.1.- | ACAA1 or HSD17B10 or HADHA or ACOX3 or ACOT7 or ACOT8 or ACOT2 or ECHS1 or SLC27A1 or HSD17B4 or BAAT or HADHB or HADH or SLC27A2 or SLC27A3 or AASDH or ACOX1 or ACSF2 or SLC27A4 or ACAA2 or ACSF3 or ACOT4 or ACOT1 or AMACR | -
HMR_6451 | 7-carboxy-gamma-tocotrienol + ATP + CoA + 3 H+ + H2O + NAD+ + O2 => 5-carboxy-gamma-chromanol + acetyl-CoA + AMP + H2O2 + NADH + PPi | mitochondria | 1.1.1.35, 1.3.1.34, 1.3.3.6, 2.3.1.16, 3.1.2.2, 3.1.2.27, 4.2.1.17, 5.1.99.4, 5.3.3.8, 6.2.1.- | ACAA1 or HSD17B10 or HADHA or ACOX3 or ACOT7 or ACOT8 or DECR1 or ACOT2 or ECHS1 or SLC27A1 or HSD17B4 or BAAT or HADHB or HADH or SLC27A2 or SLC27A3 or AASDH or ACOX1 or ACSF2 or SLC27A4 or ACAA2 or ECI1 or ACSF3 or ACOT4 or ACOT1 or ECI2 or AMACR or DECR2 | -
HMR_6453 | 5-carboxy-gamma-chromanol + ATP + CoA + H+ + H2O + NAD+ + O2 => AMP + gamma-carboxyethyl-hydroxychroman + H2O2 + NADH + PPi + propanoyl-CoA | mitochondria | 1.1.1.35, 1.3.3.6, 2.3.1.154, 2.3.1.16, 3.1.2.2, 4.2.1.17, 5.1.99.4, 6.2.1.- | ACAA1 or HSD17B10 or HADHA or ACOX3 or ACOT7 or ACOT8 or ACOT2 or ECHS1 or SLC27A1 or HSD17B4 or BAAT or HADHB or HADH or SLC27A2 or SLC27A3 or AASDH or ACOX1 or ACSF2 or SLC27A4 or ACAA2 or ACSF3 or ACOT4 or ACOT1 or AMACR | -
HMR_6464 | gamma-tocopherol + H+ + NADPH + O2 => 13-hydroxy-gamma-tocopherol + H2O + NADP+ | cytosol | 1.14.13.30 | CYP4F11 or CYP4F22 or CYP4F2 or CYP4F8 or CYP4F3 | 11997390
HMR_6466 | 13-hydroxy-gamma-tocopherol + NADPH + O2 => 13-carboxy-gamma-tocopherol + H+ + H2O + NADP+ | cytosol | 1.14.13.30 | CYP4F11 or CYP4F22 or CYP4F2 or CYP4F8 or CYP4F3 | 11997390
HMR_6465 | gamma-tocopherol + H+ + NADPH + O2 => 13-hydroxy-gamma-tocopherol + H2O + NADP+ | endoplasmic reticulum | 1.14.13.30 | CYP4F11 or CYP4F22 or CYP4F2 or CYP4F8 or CYP4F3 | 11997390
HMR_6467 | 13-hydroxy-gamma-tocopherol + NADPH + O2 => 13-carboxy-gamma-tocopherol + H+ + H2O + NADP+ | endoplasmic reticulum | 1.14.13.30 | CYP4F11 or CYP4F22 or CYP4F2 or CYP4F8 or CYP4F3 | 11997390
HMR_6470 | 13-carboxy-gamma-tocopherol + ATP + CoA + H+ + H2O + NAD+ + O2 => 11-carboxy-gamma-chromanol + AMP + H2O2 + NADH + PPi + propanoyl-CoA | mitochondria | - | - | -
HMR_6471 | 11-carboxy-gamma-chromanol + ATP + CoA + H+ + H2O + NAD+ + O2 => 9-carboxy-gamma-chromanol + acetyl-CoA + AMP + H2O2 + NADH + PPi | mitochondria | 1.1.1.35, 1.3.3.6, 2.3.1.154, 2.3.1.16, 3.1.2.2, 4.2.1.17, 5.1.99.4, 6.2.1.- | ACAA1 or HSD17B10 or HADHA or ACOX3 or ACOT7 or ACOT8 or ACOT2 or ECHS1 or SLC27A1 or HSD17B4 or BAAT or HADHB or HADH or SLC27A2 or SLC27A3 or AASDH or ACOX1 or ACSF2 or SLC27A4 or ACAA2 or ACSF3 or ACOT4 or ACOT1 or AMACR | -
HMR_6472 | 9-carboxy-gamma-chromanol + ATP + CoA + H+ + H2O + NAD+ + O2 => 7-carboxy-gamma-chromanol + AMP + H2O2 + NADH + PPi + propanoyl-CoA | mitochondria | 1.1.1.35, 1.3.3.6, 2.3.1.154, 2.3.1.16, 3.1.2.2, 4.2.1.17, 5.1.99.4, 6.2.1.- | ACAA1 or HSD17B10 or HADHA or ACOX3 or ACOT7 or ACOT8 or ACOT2 or ECHS1 or SLC27A1 or HSD17B4 or BAAT or HADHB or HADH or SLC27A2 or SLC27A3 or AASDH or ACOX1 or ACSF2 or SLC27A4 or ACAA2 or ACSF3 or ACOT4 or ACOT1 or AMACR | -
HMR_6473 | 7-carboxy-gamma-chromanol + ATP + CoA + H+ + H2O + NAD+ + O2 => 5-carboxy-gamma-chromanol + acetyl-CoA + AMP + H2O2 + NADH + PPi | mitochondria | 1.1.1.35, 1.3.3.6, 2.3.1.154, 2.3.1.16, 3.1.2.2, 4.2.1.17, 5.1.99.4, 6.2.1.- | ACAA1 or HSD17B10 or HADHA or ACOX3 or ACOT7 or ACOT8 or ACOT2 or ECHS1 or SLC27A1 or HSD17B4 or BAAT or HADHB or HADH or SLC27A2 or SLC27A3 or AASDH or ACOX1 or ACSF2 or SLC27A4 or ACAA2 or ACSF3 or ACOT4 or ACOT1 or AMACR | -
HMR_6476 | alpha-tocopherol + H+ + NADPH + O2 => 13-hydroxy-alpha-tocopherol + H2O + NADP+ | cytosol | 1.14.13.30 | CYP4F11 or CYP4F22 or CYP4F2 or CYP4F8 or CYP4F3 | 11997390
HMR_6478 | 13-hydroxy-alpha-tocopherol + NADPH + O2 => 13-carboxy-alpha-tocopherol + H+ + H2O + NADP+ | cytosol | 1.14.13.30 | CYP4F11 or CYP4F22 or CYP4F2 or CYP4F8 or CYP4F3 | 11997390
HMR_6477 | alpha-tocopherol + H+ + NADPH + O2 => 13-hydroxy-alpha-tocopherol + H2O + NADP+ | endoplasmic reticulum | 1.14.13.30 | CYP4F11 or CYP4F22 or CYP4F2 or CYP4F8 or CYP4F3 | 11997390
HMR_6479 | 13-hydroxy-alpha-tocopherol + NADPH + O2 => 13-carboxy-alpha-tocopherol + H+ + H2O + NADP+ | endoplasmic reticulum | 1.14.13.30 | CYP4F11 or CYP4F22 or CYP4F2 or CYP4F8 or CYP4F3 | 11997390
HMR_6482 | 13-carboxy-alpha-tocopherol + ATP + CoA + H+ + H2O + NAD+ + O2 => 11-carboxy-alpha-chromanol + AMP + H2O2 + NADH + PPi + propanoyl-CoA | mitochondria | - | - | -
HMR_6484 | 11-carboxy-alpha-chromanol + ATP + CoA + H+ + H2O + NAD+ + O2 => 9-carboxy-alpha-chromanol + acetyl-CoA + AMP + H2O2 + NADH + PPi | mitochondria | 1.1.1.35, 1.3.3.6, 2.3.1.154, 2.3.1.16, 3.1.2.2, 4.2.1.17, 5.1.99.4, 6.2.1.- | ACAA1 or HSD17B10 or HADHA or ACOX3 or ACOT7 or ACOT8 or ACOT2 or ECHS1 or SLC27A1 or HSD17B4 or BAAT or HADHB or HADH or SLC27A2 or SLC27A3 or AASDH or ACOX1 or ACSF2 or SLC27A4 or ACAA2 or ACSF3 or ACOT4 or ACOT1 or AMACR | -
HMR_6486 | 9-carboxy-alpha-chromanol + ATP + CoA + H+ + H2O + NAD+ + O2 => 7-carboxy-alpha-chromanol + AMP + H2O2 + NADH + PPi + propanoyl-CoA | mitochondria | 1.1.1.35, 1.3.3.6, 2.3.1.154, 2.3.1.16, 3.1.2.2, 4.2.1.17, 5.1.99.4, 6.2.1.- | ACAA1 or HSD17B10 or HADHA or ACOX3 or ACOT7 or ACOT8 or ACOT2 or ECHS1 or SLC27A1 or HSD17B4 or BAAT or HADHB or HADH or SLC27A2 or SLC27A3 or AASDH or ACOX1 or ACSF2 or SLC27A4 or ACAA2 or ACSF3 or ACOT4 or ACOT1 or AMACR | -
HMR_6488 | 7-carboxy-alpha-chromanol + ATP + CoA + H+ + H2O + NAD+ + O2 => 5-carboxy-alpha-chromanol + acetyl-CoA + AMP + H2O2 + NADH + PPi | mitochondria | - | - | -
HMR_6490 | gamma-carboxyethyl-hydroxychroman + UDP-glucuronate => gamma-CEHC-glucuronide + UDP | cytosol | 2.4.1.17 | UGT2A3 or UGT2B28 or UGT3A1 or UGT2B4 or UGT3A2 or UGT2B7 or UGT2A1 or UGT2B15 or UGT2B17 or UGT2B11 or UGT1A5 | 10191290
HMR_6492 | gamma-CEHC-glucuronide + H2O <=> gamma-carboxyethyl-hydroxychroman + glucuronate + H+ | cytosol | 3.2.1.31 | KL or GUSB | 10191290
HMR_6495 | 3-carboxy-alpha-chromanol + UDP-glucuronate => alpha-CEHC-glucuronide + UDP | cytosol | 2.4.1.17 | UGT2A3 or UGT2B28 or UGT3A1 or UGT2B4 or UGT3A2 or UGT2B7 or UGT2A1 or UGT2B15 or UGT2B17 or UGT2B11 or UGT1A5 | 10191290
HMR_6496 | alpha-CEHC-glucuronide + H2O => 3-carboxy-alpha-chromanol + glucuronate + H+ | cytosol | 3.2.1.31 | KL or GUSB | 10191290, 11818531, 11087858, 10690708

Genes: CYP4F11, CYP4F22, CYP4F2, CYP4F8, CYP4F3, ACAA1, HSD17B10, HADHA, ACOX3, ACOT7, ACOT8, ACOT2, ECHS1, SLC27A1, HSD17B4, BAAT, HADHB, HADH, SLC27A2, SLC27A3, AASDH, ACOX1, ACSF2, SLC27A4, ACAA2, ACSF3, ACOT4, ACOT1, AMACR, DECR1, ECI1, ECI2, DECR2, UGT2A3, UGT2B28, UGT3A1, UGT2B4, UGT3A2, UGT2B7, UGT2A1, UGT2B15, UGT2B17, UGT2B11, UGT1A5, KL, GUSB